Murein Recycling in an organism or community that the file does not name
Subsystem of SRR9222322.asm1 (Gibbons-Lab/2021_microbiome_course_data), a genome-scale metabolic model of an organism or community that the file does not name. It holds 18 reactions and 21 genes.
The model file names no subsystems; reactions are grouped by the subsystem or pathway that their identifiers have in BiGG, VMH, KEGG or MetaCyc, so a group may be only a fragment of its pathway.

- N-Acetyl-D-glucosamine + ATP => N-Acetyl-D-glucosamine 6-phosphate + ADP + H+ in the cytosol. N-acetylglucosamine kinase (EC 2.7.1.59), encoded by k141_15_44.
- D-Alanyl-D-alanine + H2O => 2 D-Alanine in the cytosol. D-alanine-D-alanine dipeptidase (EC 3.4.13.22), encoded by k141_57_152.
- L-alanine-L-glutamate + H2O => L-Alanine + L-Glutamate in the cytosol. L-alanyl-gamma-L-glutamate peptidase (EC 3.4.13.18), encoded by k141_57_199.
- H2O + Two disacharide linked murein units, pentapeptide crosslinked tetrapeptide (A2pm->D-ala) (middle of chain) => Two linked disacharide pentapeptide and tetrapeptide murein units (uncrosslinked, middle of chain) in the periplasm. Murein D,D-endopeptidase (murein5px4p) (periplasm), encoded by k141_57_46 or k141_83_66.
- H2O + Three disacharide linked murein units (tetrapeptide crosslinked tetrapeptide (A2pm->D-ala) & tetrapeptide corsslinked tetrapeptide (A2pm->D-ala)) (middle of chain) => Three disacharide linked murein units (tetrapeptide crosslinked tetrapeptide (A2pm->D-ala), one uncrosslinked tetrapaptide) (middle of chain) in the periplasm. Murein D,D-endopeptidase (murein4px4px4p) (periplasm), encoded by k141_57_46 or k141_83_66.
- Three disacharide linked murein units (tetrapeptide crosslinked tetrapeptide (A2pm->D-ala), one uncrosslinked tetrapaptide) (middle of chain) => N-Acetyl-D-glucosamine(anhydrous)N-Acetylmuramyl-tetrapeptide + Two disacharide linked murein units, tetrapeptide corsslinked tetrapeptide (A2pm->D-ala) (middle of chain) in the periplasm. Murein lytic transglycosylase (murein4px4p4p) (periplasm), encoded by k141_30_89 or k141_40_121.
- N-Acetyl-D-glucosamine(anhydrous)N-Acetylmuramyl-tetrapeptide + H2O => L-alanine-D-glutamate-meso-2,6-diaminoheptanedioate-D-alanine + N-Acetyl-D-glucosamine(anhydrous)N-Acetylmuramic acid in the periplasm. N-Acetyl-D-glucosamine(anhydrous)N-Acetylmuramyl-tetrapeptide amidase (periplasm), encoded by k141_44_19 or k141_92_17.
- L-alanine-D-glutamate-meso-2,6-diaminoheptanedioate-D-alanine [periplasm] + ATP [cytosol] + H2O [cytosol] => L-alanine-D-glutamate-meso-2,6-diaminoheptanedioate-D-alanine [cytosol] + ADP [cytosol] + H+ [cytosol] + Phosphate [cytosol]. Tetrapeptide (LalaDgluMdapDala) transport via ABC system (periplasm), encoded by k141_125_20 or (k141_125_20 and k141_48_69 and k141_57_103) or (k141_125_22 and k141_48_70 and k141_52_36 and k141_52_38) or (k141_125_21 and k141_125_22 and k141_48_67 and k141_48_70 and k141_48_71) or (k141_125_22 and k141_48_67 and k141_48_70 and k141_48_71 and k141_52_38) or (k141_125_22 and k141_48_70 and k141_48_71 and k141_52_36 and k141_52_38).
- L-alanine-D-glutamate-meso-2,6-diaminoheptanedioate-D-alanine + ATP + UDP-N-acetylmuramate => ADP + H+ + Phosphate + UDP-N-acetylmuramoyl-L-alanyl-D-gamma-glutamyl-meso-2,6-diaminopimelate-D-alanine in the cytosol. UDP-N-acetylmuramate:L-alanyl-gamma-D-glutamyl-meso-diaminopimelate-D-alanine ligase, encoded by k141_83_75.
- H2O + UDP-N-acetylmuramoyl-L-alanyl-D-gamma-glutamyl-meso-2,6-diaminopimelate-D-alanine => D-Alanine + UDP-N-acetylmuramoyl-L-alanyl-D-gamma-glutamyl-meso-2,6-diaminopimelate in the cytosol. UDP-N-acetylmuramoyl-L-alanyl-D-gamma-glutamyl-meso-2,6-diaminopimelate-D-alanine L,D-carboxypeptidase, no gene assigned.
- H2O + Two disacharide linked murein units, tetrapeptide corsslinked tetrapeptide (A2pm->D-ala) (middle of chain) => Two linked disacharide tetrapeptide murein units (uncrosslinked, middle of chain) in the periplasm. Murein D,D-endopeptidase (murein4px4p) (periplasm), encoded by k141_57_46 or k141_83_66.
- Two linked disacharide tetrapeptide murein units (uncrosslinked, middle of chain) => 2 N-Acetyl-D-glucosamine(anhydrous)N-Acetylmuramyl-tetrapeptide in the periplasm. Murein lytic transglycosylase (murein4p4p) (periplasm), encoded by k141_30_89 or k141_40_121.
- H2O + Two disacharide linked murein units, pentapeptide corsslinked tripeptide (A2pm->A2pm) (middle of chain) => Two linked disacharide pentapeptide and tripeptide murein units (uncrosslinked, middle of chain) in the periplasm. Murein L,D-endopeptidase (murein5px3p) (periplasm), encoded by k141_72_45 or k141_83_66.
- Two linked disacharide tetrapeptide and tripeptide murein units (uncrosslinked, middle of chain) => N-Acetyl-D-glucosamine(anhydrous)N-Acetylmuramyl-tripeptide + N-Acetyl-D-glucosamine(anhydrous)N-Acetylmuramyl-tetrapeptide in the periplasm. Murein lytic transglycosylase (murein4p3p) (periplasm), encoded by k141_30_89 or k141_40_121.
- N-Acetyl-D-glucosamine(anhydrous)N-Acetylmuramyl-tripeptide + H2O => L-alanine-D-glutamate-meso-2,6-diaminoheptanedioate + N-Acetyl-D-glucosamine(anhydrous)N-Acetylmuramic acid in the periplasm. N-Acetyl-D-glucosamine(anhydrous)N-Acetylmuramyl-tripeptide amidase (periplasm), encoded by k141_44_19 or k141_92_17.
- L-alanine-D-glutamate-meso-2,6-diaminoheptanedioate [periplasm] + ATP [cytosol] + H2O [cytosol] => L-alanine-D-glutamate-meso-2,6-diaminoheptanedioate [cytosol] + ADP [cytosol] + H+ [cytosol] + Phosphate [cytosol]. Tripeptide (LalaDgluMdap) transport via ABC system (periplasm), encoded by k141_125_20 or (k141_125_20 and k141_48_69 and k141_57_103) or (k141_125_21 and k141_125_22 and k141_48_67 and k141_48_70 and k141_48_71) or (k141_125_22 and k141_48_67 and k141_48_70 and k141_48_71 and k141_52_38) or (k141_125_22 and k141_48_70 and k141_48_71 and k141_52_36 and k141_52_38).
- L-alanine-D-glutamate-meso-2,6-diaminoheptanedioate + ATP + UDP-N-acetylmuramate => ADP + H+ + Phosphate + UDP-N-acetylmuramoyl-L-alanyl-D-gamma-glutamyl-meso-2,6-diaminopimelate in the cytosol. UDP-N-acetylmuramate:L-alanyl-gamma-D-glutamyl-meso-diaminopimelate ligase, encoded by k141_83_75.
- Two linked disacharide tripeptide murein units (uncrosslinked, middle of chain) => 2 N-Acetyl-D-glucosamine(anhydrous)N-Acetylmuramyl-tripeptide in the periplasm. Murein lytic transglycosylase (murein3p3p) (periplasm), encoded by k141_30_89 or k141_40_121.